Pathway: Mismatch repair - Pediococcus pentosaceus SL4
KEGG pathway ppen03430
Organism: Pediococcus pentosaceus SL4 (Prokaryotes > Bacteria > Bacilli > Pediococcus)
Derived from the reference map by orthology, which does not show that the pathway is active here.
Class: Genetic Information Processing > Replication and repair

Genes:
  T256_06285: DNA mismatch repair protein MutS [K03555]
  T256_06210: DNA mismatch repair protein MutS [K07456]
  T256_06280: DNA mismatch repair protein MutL [K03572]
  T256_01380: ATP-dependent DNA helicase [K03657; EC 5.6.2.4]
  T256_02110: ATP-dependent DNA helicase [K03657; EC 5.6.2.4]
  T256_06785: ATP-dependent DNA helicase PcrA [K03657; EC 5.6.2.4]
  T256_03995: exodeoxyribonuclease VII large subunit [K03601; EC 3.1.11.6]
  T256_04000: exodeoxyribonuclease VII small subunit [K03602; EC 3.1.11.6]
  T256_05560: exonuclease RecJ [K07462; EC 3.1.-.-]
  T256_00040: single-stranded DNA-binding protein [K03111]
  T256_02475: single-stranded DNA-binding protein [K03111]
  T256_04990: single-stranded DNA-binding protein [K03111]
  T256_05380: DNA polymerase III [K02337; EC 2.7.7.7]
  polC (T256_04320): DNA polymerase III subunit alpha [K03763; EC 2.7.7.7]
  T256_00010: DNA polymerase III subunit beta [K02338; EC 2.7.7.7]
  T256_07330: DNA polymerase III subunit gamma/tau [K02343; EC 2.7.7.7]
  T256_05650: DNA polymerase III subunit delta [K02340; EC 2.7.7.7]
  T256_07305: DNA polymerase III subunit delta' [K02341; EC 2.7.7.7]
  T256_02785: DNA polymerase III subunit alpha [K02342; EC 2.7.7.7]
  T256_07930: DNA ligase LigA [K01972; EC 6.5.1.2]
